AGORA2 Streptococcus pneumoniae GA17719: Arginine and proline metabolism
Organism: Streptococcus pneumoniae GA17719
13 reactions and 9 genes.

1. 5-deoxyadenosine nuclosidase (5DOAN)
   5-Deoxyadenosine + H2O => 5-deoxyribose + Adenine  (cytosol)

2. Adenosylmethionine Decarboxylase (ADMDC), EC 4.1.1.50
   S-Adenosyl-L-methionine + H+ => S-Adenosylmethioninamine + CO2  (cytosol)

3. Arginine deiminase (ARGDA), EC 3.5.3.6
   L-arginine + H2O => L-citrulline + Ammonium  (cytosol)
   Genes: CN85_RS13530

4. arginine decarboxylase (ARGDC), EC 4.1.1.19
   L-arginine + H+ => agmatinium(2+) + CO2  (cytosol)
   Genes: CN85_RS06500

5. Agmantine deiminase (AGMD), EC 3.5.3.12
   agmatinium(2+) + H2O => N-Carbamoylputrescine + Ammonium  (cytosol)
   Genes: CN85_RS06470

6. Carbamate kinase (CBMKr), EC 2.7.2.2
   ATP + CO2 + Ammonium <=> ADP + Carbamoyl phosphate + 2 H+  (cytosol)
   Genes: CN85_RS13540

7. L-Erythro-4-Hydroxyglutamate:2-Oxoglutarate Aminotransferase (EHGLAT), EC 2.6.1.1
   2-Oxoglutarate + erythro-4-hydroxy-L-glutamate(1-) => 4-hydroxy-2-oxoglutarate(2-) + L-glutamate  (cytosol)
   Genes: CN85_RS07435

8. 2-dehydro-3-deoxy-phosphogluconate aldolase (DDPGA), EC 4.1.2.14
   4-hydroxy-2-oxoglutarate(2-) <=> glyoxylate + Pyruvate  (cytosol)
   Genes: CN85_RS04865 and CN85_RS04865

9. glutamate 5-kinase (GLU5K), EC 2.7.2.11
   ATP + L-glutamate => ADP + L-Glutamate 5-phosphate  (cytosol)
   Genes: 760792.3.665.peg

10. methylthioadenosine nucleosidase (MTAN), EC 3.2.2.16
   5-Methylthioadenosine + H2O => 5-Methylthio-D-ribose + Adenine  (cytosol)
   Genes: CN85_RS06150 and CN85_RS06150

11. ornithine transaminase (ORNTA), EC 2.6.1.13
   2-Oxoglutarate + Ornithine => L-Glutamate 5-semialdehyde + L-glutamate  (cytosol)

12. L-ProlineNADP+ 5-oxidoreductase (P5CRyr), EC 1.5.1.2
   NADP+ + L-proline <=> 1-Pyrroline-5-carboxylate + 2 H+ + NADPH  (cytosol)
   Genes: CN85_RS06415

13. L-ProlineNAD+ 5-Oxidoreductase (PRO1x), EC 1.5.1.2, 1.5.99.8
   NAD+ + L-proline => 1-Pyrroline-5-carboxylate + 2 H+ + NADH  (cytosol)
   Genes: CN85_RS06415

Genes: CN85_RS06470, CN85_RS13530, CN85_RS06500, CN85_RS13540, CN85_RS04865, CN85_RS07435, 760792.3.665.peg, CN85_RS06150, CN85_RS06415